Energy Metabolism in Clostridium cochlearium NLAE zl C224
Subsystem of EMBL GEMs Clostridium cochlearium NLAE zl C224, a genome-scale metabolic model of Clostridium cochlearium NLAE zl C224. It holds 5 reactions and 8 genes.
The model file names no subsystems; reactions are grouped by the subsystem or pathway that their identifiers have in BiGG, VMH, KEGG or MetaCyc, so a group may be only a fragment of its pathway.

- 3 H+ + Nicotinamide adenine dinucleotide - reduced + Ferredoxin (reduced form 4:2) → 2 H2 + Nicotinamide adenine dinucleotide + Ferredoxin (oxidized form 4:2) in the cytosol. Ferredoxin NADH linked hydrogenase, encoded by WP_089864011.1 and CKV72_RS08385 and nuoE.
- 2 H2 + Nicotinamide adenine dinucleotide phosphate + Ferredoxin (oxidized form 4:2) ⇌ 3 H+ + Nicotinamide adenine dinucleotide phosphate - reduced + Ferredoxin (reduced form 4:2) in the cytosol. Ferredoxin NADPH linked hydrogenase, encoded by WP_089864011.1 and CKV72_RS08385 and nuoE.
- Flavin adenine dinucleotide reduced + 2 Nicotinamide adenine dinucleotide + Ferredoxin (reduced form 4:2) ⇌ Flavin adenine dinucleotide oxidized + 2 Nicotinamide adenine dinucleotide - reduced + Ferredoxin (oxidized form 4:2) in the cytosol. NAD:FAD oxidoreductase, encoded by WP_089863439.1 and CKV72_RS10310.
- Nicotinamide adenine dinucleotide - reduced + 2 Rubredoxin oxidized → H+ + Nicotinamide adenine dinucleotide + 2 Rubredoxin reduced in the cytosol. Rubredoxin oxidoreductase, encoded by WP_089865468.1 and CKV72_RS04630.
- 4 H+ + O2 + 4 Rubredoxin reduced → 2 H2O + 4 Rubredoxin oxidized in the cytosol. Rubredoxin oxygen reductase, encoded by WP_089862959.1 and WP_089865468.1.